One subsystem of bin15.mdl (vicru93/Community-scale-metabolic-modelling-in-AD), a genome-scale metabolic model of an organism or community that the file does not name: 8 reactions.
The model file names no subsystems; reactions are grouped by the subsystem or pathway that their identifiers have in BiGG, VMH, KEGG or MetaCyc, so a group may be only a fragment of its pathway.

1. L-Tyrosine:2-oxoglutarate aminotransferase, EC 2.6.1.57, 2.6.1.9, 2.6.1.1, 2.6.1.5
   L-Glutamate + p-hydroxyphenylpyruvate => 2-Oxoglutarate + L-Tyrosine  (cytosol)

2. all-trans-octaprenyl-diphosphate:4-hydroxybenzoate 3-octaprenyltransferase, EC 2.5.1.-, 2.5.1.39
   4-Hydroxybenzoate + Farnesylfarnesylgeraniol => 3-Octaprenyl-4-hydroxybenzoate + PPi + H+  (cytosol)

3. 3-octaprenyl-4-hydroxybenzoate carboxy-lyase, EC 4.1.1.-
   H+ + 3-Octaprenyl-4-hydroxybenzoate => CO2 + 2-Octaprenylphenol  (cytosol)

4. Chorismate hydroxymutase, EC 5.4.99.6, 5.4.4.2
   Chorismate => Isochorismate  (cytosol)

5. (1R,6R)-6-hydroxy-2-succinylcyclohexa-2,4-diene-1-carboxylate hydrolyase (2-succinylbenzoate-forming), EC 4.2.1.113
   SHCHC => H2O + Succinylbenzoate  (cytosol)

6. O-Succinylbenzoate:CoA ligase (AMP-forming), EC 6.2.1.26
   Succinylbenzoate + ATP + CoA => PPi + AMP + H+ + Succinylbenzoyl-CoA  (cytosol)

7. O-Succinylbenzoyl-CoA 1,4-dihydroxy-2-naphthoate-lyase, EC 4.1.3.36
   Succinylbenzoyl-CoA => CoA + 1-4-Dihydroxy-2-naphthoate  (cytosol)

8. S-adenosyl-L-methionine:3-(all-trans-octaprenyl)benzene-1,2-diol 2-O-methyltransferase, EC 2.1.1.222
   S-Adenosyl-L-methionine + 2-Octaprenyl-6-hydroxyphenol => S-Adenosyl-homocysteine + H+ + 2-Octaprenyl-6-methoxyphenol  (cytosol)

Subsystem: Ubiquinone and other terpenoid-quinone biosynthesis